# Metabolic pathways - Acidovorax temperans (part 2 of 8)
KEGG pathway atem01100
Organism: Acidovorax temperans (Prokaryotes > Bacteria > Betaproteobacteria > Acidovorax)
Derived from the reference map by orthology, which does not show that the pathway is active here.

## De novo purine biosynthesis, PRPP + glutamine => IMP (module M00048, complete in this genome)
Step 3: 5'-Phosphoribosylglycinamide <=> 5'-Phosphoribosyl-N-formylglycinamide. 10-Formyltetrahydrofolate + 5'-Phosphoribosylglycinamide <=> Tetrahydrofolate + 5'-Phosphoribosyl-N-formylglycinamide (R04325, EC 2.1.2.2). Catalysed by phosphoribosylglycinamide formyltransferase 1: purN (PQV96_14625). Alternatively: Formate + ATP + 5'-Phosphoribosylglycinamide <=> ADP + Orthophosphate + 5'-Phosphoribosyl-N-formylglycinamide (R06974, EC 6.3.1.21). Catalysed by phosphoribosylglycinamide formyltransferase 2: purT (PQV96_18095).
Step 4: 5'-Phosphoribosyl-N-formylglycinamide <=> 2-(Formamido)-N1-(5'-phosphoribosyl)acetamidine. ATP + 5'-Phosphoribosyl-N-formylglycinamide + L-Glutamine + H2O <=> ADP + Orthophosphate + 2-(Formamido)-N1-(5'-phosphoribosyl)acetamidine + L-Glutamate (R04463, EC 6.3.5.3). Catalysed by phosphoribosylformylglycinamidine synthase: purL (PQV96_10100).
Step 5: 2-(Formamido)-N1-(5'-phosphoribosyl)acetamidine <=> Aminoimidazole ribotide. ATP + 2-(Formamido)-N1-(5'-phosphoribosyl)acetamidine <=> ADP + Orthophosphate + Aminoimidazole ribotide (R04208, EC 6.3.3.1). Catalysed by phosphoribosylformylglycinamidine cyclo-ligase: purM (PQV96_13295).
Step 6: Aminoimidazole ribotide <=> 5-Carboxyamino-1-(5-phospho-D-ribosyl)imidazole. ATP + Aminoimidazole ribotide + HCO3- <=> ADP + Orthophosphate + 5-Carboxyamino-1-(5-phospho-D-ribosyl)imidazole (R07404, EC 6.3.4.18). Catalysed by 5-(carboxyamino)imidazole ribonucleotide synthase: PQV96_01300.
Step 7: 5-Carboxyamino-1-(5-phospho-D-ribosyl)imidazole <=> 1-(5-Phospho-D-ribosyl)-5-amino-4-imidazolecarboxylate (R07405, EC 5.4.99.18). Catalysed by 5-(carboxyamino)imidazole ribonucleotide mutase: purE (PQV96_01305).
Step 8: 1-(5-Phospho-D-ribosyl)-5-amino-4-imidazolecarboxylate <=> 1-(5'-Phosphoribosyl)-5-amino-4-(N-succinocarboxamide)-imidazole. ATP + 1-(5-Phospho-D-ribosyl)-5-amino-4-imidazolecarboxylate + L-Aspartate <=> ADP + Orthophosphate + 1-(5'-Phosphoribosyl)-5-amino-4-(N-succinocarboxamide)-imidazole (R04591, EC 6.3.2.6). Catalysed by phosphoribosylaminoimidazole-succinocarboxamide synthase: PQV96_01315.
Step 9: 1-(5'-Phosphoribosyl)-5-amino-4-(N-succinocarboxamide)-imidazole <=> 1-(5'-Phosphoribosyl)-5-amino-4-imidazolecarboxamide. 1-(5'-Phosphoribosyl)-5-amino-4-(N-succinocarboxamide)-imidazole <=> Fumarate + 1-(5'-Phosphoribosyl)-5-amino-4-imidazolecarboxamide (R04559, EC 4.3.2.2). Catalysed by adenylosuccinate lyase: purB (PQV96_00260).
Step 10: 1-(5'-Phosphoribosyl)-5-amino-4-imidazolecarboxamide <=> 1-(5'-Phosphoribosyl)-5-formamido-4-imidazolecarboxamide. 10-Formyltetrahydrofolate + 1-(5'-Phosphoribosyl)-5-amino-4-imidazolecarboxamide <=> Tetrahydrofolate + 1-(5'-Phosphoribosyl)-5-formamido-4-imidazolecarboxamide (R04560, EC 2.1.2.3). Catalysed by phosphoribosylaminoimidazolecarboxamide formyltransferase / IMP cyclohydrolase: purH (PQV96_16300).
Step 11: 1-(5'-Phosphoribosyl)-5-formamido-4-imidazolecarboxamide <=> IMP. IMP + H2O <=> 1-(5'-Phosphoribosyl)-5-formamido-4-imidazolecarboxamide (R01127, EC 3.5.4.10). Catalysed by phosphoribosylaminoimidazolecarboxamide formyltransferase / IMP cyclohydrolase: purH.

## Valine/isoleucine biosynthesis, pyruvate => valine / 2-oxobutanoate => isoleucine (module M00019, complete in this genome)
Step 1: Pyruvate <=> (S)-2-Acetolactate. (S)-2-Acetolactate + CO2 <=> 2 Pyruvate (R00226, EC 2.2.1.6). Catalysed by acetolactate synthase I/II/III large subunit: PQV96_10255, PQV96_16015; acetolactate synthase I/III small subunit: ilvN (PQV96_10250).
Step 2: (S)-2-Acetolactate <=> 3-Hydroxy-3-methyl-2-oxobutanoic acid (R05071, EC 1.1.1.86). Catalysed by ketol-acid reductoisomerase: ilvC (PQV96_10245).
Step 3: 3-Hydroxy-3-methyl-2-oxobutanoic acid => (R)-2,3-Dihydroxy-3-methylbutanoate. (R)-2,3-Dihydroxy-3-methylbutanoate + NADP+ <=> 3-Hydroxy-3-methyl-2-oxobutanoic acid + NADPH + H+ (R04440, EC 1.1.1.86). Catalysed by ketol-acid reductoisomerase: ilvC.
Alternative to steps 2-3: (S)-2-Acetolactate => (R)-2,3-Dihydroxy-3-methylbutanoate. (R)-2,3-Dihydroxy-3-methylbutanoate + NADP+ <=> (S)-2-Acetolactate + NADPH + H+ (R04439, EC 1.1.1.86). Catalysed by ketol-acid reductoisomerase: ilvC.
Step 4: (R)-2,3-Dihydroxy-3-methylbutanoate <=> 3-Methyl-2-oxobutanoic acid. (R)-2,3-Dihydroxy-3-methylbutanoate <=> 3-Methyl-2-oxobutanoic acid + H2O (R04441, EC 4.2.1.9). Catalysed by dihydroxy-acid dehydratase: ilvD (PQV96_08120).
Step 5: 3-Methyl-2-oxobutanoic acid <=> L-Valine. L-Valine + 2-Oxoglutarate <=> 3-Methyl-2-oxobutanoic acid + L-Glutamate (R01214, EC 2.6.1.42). Catalysed by branched-chain amino acid aminotransferase: PQV96_19655.
Step 6: New starting compound: 2-Oxobutanoate <=> (S)-2-Aceto-2-hydroxybutanoate. Pyruvate + 2-Oxobutanoate <=> (S)-2-Aceto-2-hydroxybutanoate + CO2 (R08648, EC 2.2.1.6). Catalysed by acetolactate synthase I/II/III large subunit: PQV96_10255, PQV96_16015; acetolactate synthase I/III small subunit: ilvN.
Step 7: (S)-2-Aceto-2-hydroxybutanoate <=> (R)-3-Hydroxy-3-methyl-2-oxopentanoate (R05069, EC 1.1.1.86). Catalysed by ketol-acid reductoisomerase: ilvC.
Step 8: (R)-3-Hydroxy-3-methyl-2-oxopentanoate => (R)-2,3-Dihydroxy-3-methylpentanoate. (R)-2,3-Dihydroxy-3-methylpentanoate + NADP+ <=> (R)-3-Hydroxy-3-methyl-2-oxopentanoate + NADPH + H+ (R05068, EC 1.1.1.86). Catalysed by ketol-acid reductoisomerase: ilvC.
Step 9: (R)-2,3-Dihydroxy-3-methylpentanoate <=> (S)-3-Methyl-2-oxopentanoic acid. (R)-2,3-Dihydroxy-3-methylpentanoate <=> (S)-3-Methyl-2-oxopentanoic acid + H2O (R05070, EC 4.2.1.9). Catalysed by dihydroxy-acid dehydratase: ilvD.
Step 10: (S)-3-Methyl-2-oxopentanoic acid <=> L-Isoleucine. L-Isoleucine + 2-Oxoglutarate <=> (S)-3-Methyl-2-oxopentanoic acid + L-Glutamate (R02199, EC 2.6.1.42). Catalysed by branched-chain amino acid aminotransferase: PQV96_19655.

## Glycolysis (Embden-Meyerhof pathway), glucose => pyruvate (module M00001, complete in this genome)
Step 1: alpha-D-Glucose <=> alpha-D-Glucose 6-phosphate. ATP + alpha-D-Glucose <=> ADP + alpha-D-Glucose 6-phosphate (R01786, EC 2.7.1.2). Catalysed by glucokinase: PQV96_16905.
Step 2: alpha-D-Glucose 6-phosphate <=> D-Fructose 6-phosphate (R13199, EC 5.3.1.9). Catalysed by glucose-6-phosphate isomerase: pgi (PQV96_16885).
Step 3: D-Fructose 6-phosphate <=> D-Fructose 1,6-bisphosphate. ATP + D-Fructose 6-phosphate <=> ADP + D-Fructose 1,6-bisphosphate (R00756, EC 2.7.1.11). Catalysed by 6-phosphofructokinase 2: PQV96_01725.
Step 4: D-Fructose 1,6-bisphosphate <=> Glycerone phosphate + D-Glyceraldehyde 3-phosphate. Reaction R01068 (fba), as in step 5 of module M00165.
Step 5: Glycerone phosphate <=> D-Glyceraldehyde 3-phosphate. Reaction R01015 (tpiA), as in step 4 of module M00165.
Step 6: D-Glyceraldehyde 3-phosphate <=> 3-Phospho-D-glyceroyl phosphate. Reaction R01061 (gap, PQV96_02145), as in step 3 of module M00165. Alternatively: Reaction R01063 (PQV96_02145), as in step 3 of module M00165.
Step 7: 3-Phospho-D-glyceroyl phosphate <=> 3-Phospho-D-glycerate. Reaction R01512 (PQV96_00510, PQV96_21965), as in step 2 of module M00165.
Step 8: 3-Phospho-D-glycerate <=> 2-Phospho-D-glycerate. 2-Phospho-D-glycerate <=> 3-Phospho-D-glycerate (R01518, EC 5.4.2.11). Catalysed by 2,3-bisphosphoglycerate-dependent phosphoglycerate mutase: gpmA (PQV96_15360); 2,3-bisphosphoglycerate-dependent phosphoglycerate mutase: PQV96_15125, PQV96_17930.
Step 9: 2-Phospho-D-glycerate <=> Phosphoenolpyruvate. 2-Phospho-D-glycerate <=> Phosphoenolpyruvate + H2O (R00658, EC 4.2.1.11). Catalysed by enolase 1/2/3: eno (PQV96_04770).
Step 10: Phosphoenolpyruvate <=> Pyruvate. ATP + Pyruvate <=> ADP + Phosphoenolpyruvate (R00200, EC 2.7.1.40). Catalysed by pyruvate kinase: pyk (PQV96_01180).

## Heme biosynthesis, plants and bacteria, glutamate => heme (module M00121, complete in this genome)
Step 1: L-Glutamate <=> L-Glutamyl-tRNA(Glu). tRNA(Glu) + L-Glutamate + ATP <=> L-Glutamyl-tRNA(Glu) + Diphosphate + AMP (R05578, EC 6.1.1.17). Catalysed by glutamyl-tRNA synthetase: gltX (PQV96_07710).
Step 2: L-Glutamyl-tRNA(Glu) <=> (S)-4-Amino-5-oxopentanoate. L-Glutamyl-tRNA(Glu) + NADPH + H+ <=> (S)-4-Amino-5-oxopentanoate + tRNA(Glu) + NADP+ (R04109, EC 1.2.1.70). Catalysed by glutamyl-tRNA reductase: hemA (PQV96_16390).
Step 3: (S)-4-Amino-5-oxopentanoate <=> 5-Aminolevulinate. 5-Aminolevulinate <=> (S)-4-Amino-5-oxopentanoate (R02272, EC 5.4.3.8). Catalysed by glutamate-1-semialdehyde 2,1-aminomutase: hemL (PQV96_16270).
Step 4: 5-Aminolevulinate <=> Porphobilinogen. 2 5-Aminolevulinate <=> Porphobilinogen + 2 H2O (R00036, EC 4.2.1.24). Catalysed by porphobilinogen synthase: hemB (PQV96_19220).
Step 5: Porphobilinogen <=> Hydroxymethylbilane. 4 Porphobilinogen + H2O <=> Hydroxymethylbilane + 4 Ammonia (R00084, EC 2.5.1.61). Catalysed by hydroxymethylbilane synthase: hemC (PQV96_13170).
Step 6: Hydroxymethylbilane <=> Uroporphyrinogen III. Hydroxymethylbilane <=> Uroporphyrinogen III + H2O (R03165, EC 4.2.1.75). Catalysed by uroporphyrinogen-III synthase: PQV96_13175.
Step 7: Uroporphyrinogen III <=> Coproporphyrinogen III. Uroporphyrinogen III <=> Coproporphyrinogen III + 4 CO2 (R03197, EC 4.1.1.37). Catalysed by uroporphyrinogen decarboxylase: hemE (PQV96_02790).
Step 8: Coproporphyrinogen III <=> Protoporphyrinogen IX. Coproporphyrinogen III + Oxygen <=> Protoporphyrinogen IX + 2 CO2 + 2 H2O (R03220, EC 1.3.3.3). Catalysed by coproporphyrinogen III oxidase: hemF (PQV96_09375). Alternatively: Coproporphyrinogen III + 2 S-Adenosyl-L-methionine <=> Protoporphyrinogen IX + 2 CO2 + 2 L-Methionine + 2 5'-Deoxyadenosine (R06895, EC 1.3.98.3). Catalysed by oxygen-independent coproporphyrinogen III oxidase: hemN (PQV96_08245).
Step 9: Protoporphyrinogen IX <=> Protoporphyrin. Protoporphyrinogen IX + 3 Acceptor <=> Protoporphyrin + 3 Reduced acceptor (R12605, EC 1.3.99.-). Catalysed by protoporphyrinogen IX oxidase: PQV96_19215.
Step 10: Protoporphyrin <=> Heme. Protoporphyrin + Fe2+ <=> Heme + 2 H+ (R00310, EC 4.98.1.1). Catalysed by protoporphyrin/coproporphyrin ferrochelatase: hemH (PQV96_07925).

## Gluconeogenesis, oxaloacetate => fructose-6P (module M00003, complete in this genome)
Step 1: Oxaloacetate <=> Phosphoenolpyruvate. GTP + Oxaloacetate <=> GDP + Phosphoenolpyruvate + CO2 (R00431, EC 4.1.1.32). Catalysed by phosphoenolpyruvate carboxykinase (GTP): PQV96_20420. Alternatively: ITP + Oxaloacetate <=> IDP + Phosphoenolpyruvate + CO2 (R00726, EC 4.1.1.32). Catalysed by phosphoenolpyruvate carboxykinase (GTP): PQV96_20420.
Step 2: Phosphoenolpyruvate <=> 2-Phospho-D-glycerate. Reaction R00658 (eno), as in step 9 of module M00001.
Step 3: 2-Phospho-D-glycerate <=> 3-Phospho-D-glycerate. Reaction R01518 (gpmA, PQV96_15125, PQV96_17930), as in step 8 of module M00001.
Step 4: 3-Phospho-D-glycerate <=> 3-Phospho-D-glyceroyl phosphate. Reaction R01512 (PQV96_00510, PQV96_21965), as in step 2 of module M00165.
Step 5: 3-Phospho-D-glyceroyl phosphate <=> D-Glyceraldehyde 3-phosphate. Reaction R01061 (gap, PQV96_02145), as in step 3 of module M00165. Alternatively: Reaction R01063 (PQV96_02145), as in step 3 of module M00165.
Step 6: D-Glyceraldehyde 3-phosphate <=> Glycerone phosphate. Reaction R01015 (tpiA), as in step 4 of module M00165.
Step 7: Glycerone phosphate + D-Glyceraldehyde 3-phosphate <=> D-Fructose 1,6-bisphosphate. Reaction R01068 (fba), as in step 5 of module M00165.
Step 8: D-Fructose 1,6-bisphosphate <=> D-Fructose 6-phosphate. Reaction R00762 (PQV96_21990, PQV96_07570), as in step 6 of module M00165.

## Lysine biosynthesis, succinyl-DAP pathway, aspartate => lysine (module M00016, complete in this genome)
Step 1: L-Aspartate <=> 4-Phospho-L-aspartate. ATP + L-Aspartate <=> ADP + 4-Phospho-L-aspartate (R00480, EC 2.7.2.4). Catalysed by aspartate kinase: PQV96_08905.
Step 2: 4-Phospho-L-aspartate <=> L-Aspartate 4-semialdehyde. L-Aspartate 4-semialdehyde + Orthophosphate + NADP+ <=> 4-Phospho-L-aspartate + NADPH + H+ (R02291, EC 1.2.1.11). Catalysed by aspartate-semialdehyde dehydrogenase: asd (PQV96_15760).
Step 3: L-Aspartate 4-semialdehyde <=> (2S,4S)-4-Hydroxy-2,3,4,5-tetrahydrodipicolinate. L-Aspartate 4-semialdehyde + Pyruvate <=> (2S,4S)-4-Hydroxy-2,3,4,5-tetrahydrodipicolinate + H2O (R10147, EC 4.3.3.7). Catalysed by 4-hydroxy-tetrahydrodipicolinate synthase: dapA (PQV96_04840).
Step 4: (2S,4S)-4-Hydroxy-2,3,4,5-tetrahydrodipicolinate <=> 2,3,4,5-Tetrahydrodipicolinate. 2,3,4,5-Tetrahydrodipicolinate + NAD+ + H2O <=> (2S,4S)-4-Hydroxy-2,3,4,5-tetrahydrodipicolinate + NADH + H+ (R04198, EC 1.17.1.8). Catalysed by 4-hydroxy-tetrahydrodipicolinate reductase: dapB (PQV96_01345). Alternatively: 2,3,4,5-Tetrahydrodipicolinate + NADP+ + H2O <=> (2S,4S)-4-Hydroxy-2,3,4,5-tetrahydrodipicolinate + NADPH + H+ (R04199, EC 1.17.1.8). Catalysed by 4-hydroxy-tetrahydrodipicolinate reductase: dapB.
Step 5: 2,3,4,5-Tetrahydrodipicolinate <=> N-Succinyl-2-L-amino-6-oxoheptanedioate. Succinyl-CoA + 2,3,4,5-Tetrahydrodipicolinate + H2O <=> CoA + N-Succinyl-2-L-amino-6-oxoheptanedioate (R04365, EC 2.3.1.117). Catalysed by 2,3,4,5-tetrahydropyridine-2,6-dicarboxylate N-succinyltransferase: dapD (PQV96_09145).
Step 6: N-Succinyl-2-L-amino-6-oxoheptanedioate <=> N-Succinyl-LL-2,6-diaminoheptanedioate. N-Succinyl-LL-2,6-diaminoheptanedioate + 2-Oxoglutarate <=> N-Succinyl-2-L-amino-6-oxoheptanedioate + L-Glutamate (R04475, EC 2.6.1.17). Catalysed by acetylornithine/N-succinyldiaminopimelate aminotransferase: PQV96_13595; N-succinyldiaminopimelate aminotransferase: dapC (PQV96_09140).
Step 7: N-Succinyl-LL-2,6-diaminoheptanedioate <=> LL-2,6-Diaminoheptanedioate. N-Succinyl-LL-2,6-diaminoheptanedioate + H2O <=> Succinate + LL-2,6-Diaminoheptanedioate (R02734, EC 3.5.1.18). Catalysed by succinyl-diaminopimelate desuccinylase: dapE (PQV96_09155).
Step 8: LL-2,6-Diaminoheptanedioate <=> meso-2,6-Diaminoheptanedioate (R02735, EC 5.1.1.7). Catalysed by diaminopimelate epimerase: dapF (PQV96_17300).
Step 9: meso-2,6-Diaminoheptanedioate <=> L-Lysine. meso-2,6-Diaminoheptanedioate <=> L-Lysine + CO2 (R00451, EC 4.1.1.20). Catalysed by diaminopimelate decarboxylase: lysA (PQV96_15385).

## Cobalamin biosynthesis, cobyrinate a,c-diamide => cobalamin (module M00122, complete in this genome)
Step 1: Cob(II)yrinate a,c diamide <=> Adenosyl cobyrinate a,c diamide. 2 ATP + 2 Cob(II)yrinate a,c diamide + [Reduced NADPH---hemoprotein reductase] <=> 2 Triphosphate + 2 Adenosyl cobyrinate a,c diamide + [Oxidized NADPH---hemoprotein reductase] (R12184, EC 2.5.1.17). Catalysed by cob(I)alamin adenosyltransferase: PQV96_20590; cob(I)alamin adenosyltransferase: cobO (PQV96_08310).
Step 2: Adenosyl cobyrinate a,c diamide <=> Adenosyl cobyrinate hexaamide. Adenosyl cobyrinate a,c diamide + 4 L-Glutamine + 4 ATP + 4 H2O <=> Adenosyl cobyrinate hexaamide + 4 L-Glutamate + 4 Orthophosphate + 4 ADP (R05225, EC 6.3.5.10). Catalysed by adenosylcobyric acid synthase: PQV96_10505.
Step 3: Adenosyl cobyrinate hexaamide <=> Adenosyl cobinamide. ATP + Adenosyl cobyrinate hexaamide + (R)-1-Aminopropan-2-ol <=> ADP + Orthophosphate + Adenosyl cobinamide (R07302, EC 6.3.1.10). Catalysed by adenosylcobinamide-phosphate synthase: cbiB (PQV96_10515), PQV96_14485.
Step 4: Adenosyl cobinamide <=> Adenosyl cobinamide phosphate. Adenosyl cobinamide + ATP <=> Adenosyl cobinamide phosphate + ADP (R05221, EC 2.7.1.156). Catalysed by adenosylcobinamide kinase / adenosylcobinamide-phosphate guanylyltransferase: cobU (PQV96_08290). Alternatively: Adenosyl cobinamide + GTP <=> Adenosyl cobinamide phosphate + GDP (R06558, EC 2.7.1.156). Catalysed by adenosylcobinamide kinase / adenosylcobinamide-phosphate guanylyltransferase: cobU.
Alternative to steps 3-4: Adenosyl cobyrinate hexaamide <=> Adenosyl cobinamide phosphate. Adenosyl cobyrinate hexaamide + D-1-Aminopropan-2-ol O-phosphate + ATP <=> Adenosyl cobinamide phosphate + ADP + Orthophosphate (R06529, EC 6.3.1.10). Catalysed by adenosylcobinamide-phosphate synthase: cbiB, PQV96_14485.
Step 5: Adenosyl cobinamide phosphate <=> Adenosine-GDP-cobinamide. Adenosyl cobinamide phosphate + GTP <=> Adenosine-GDP-cobinamide + Diphosphate (R05222, EC 2.7.7.62). Catalysed by adenosylcobinamide kinase / adenosylcobinamide-phosphate guanylyltransferase: cobU.
Step 6: New starting compound: Dimethylbenzimidazole <=> N1-(5-Phospho-alpha-D-ribosyl)-5,6-dimethylbenzimidazole. Nicotinate D-ribonucleotide + Dimethylbenzimidazole <=> Nicotinate + N1-(5-Phospho-alpha-D-ribosyl)-5,6-dimethylbenzimidazole + H+ (R04148, EC 2.4.2.21). Catalysed by nicotinate-nucleotide--dimethylbenzimidazole phosphoribosyltransferase: cobT (PQV96_10495).
Step 7: N1-(5-Phospho-alpha-D-ribosyl)-5,6-dimethylbenzimidazole <=> alpha-Ribazole. N1-(5-Phospho-alpha-D-ribosyl)-5,6-dimethylbenzimidazole + H2O <=> alpha-Ribazole + Orthophosphate (R04594, EC 3.1.3.73). Catalysed by alpha-ribazole phosphatase: PQV96_17080.
Step 8: Adenosine-GDP-cobinamide + alpha-Ribazole <=> Cobamide coenzyme. Cobamide coenzyme + GMP <=> Adenosine-GDP-cobinamide + alpha-Ribazole (R05223, EC 2.7.8.26). Catalysed by adenosylcobinamide-GDP ribazoletransferase: PQV96_17075.

## Riboflavin biosynthesis, plants and bacteria, GTP => riboflavin/FMN/FAD (module M00125, complete in this genome)
Step 1: GTP <=> 2,5-Diamino-6-(5-phospho-D-ribosylamino)pyrimidin-4(3H)-one. GTP + 4 H2O <=> Formate + 2,5-Diamino-6-(5-phospho-D-ribosylamino)pyrimidin-4(3H)-one + 2 Orthophosphate (R00425, EC 3.5.4.25). Catalysed by 3,4-dihydroxy 2-butanone 4-phosphate synthase / GTP cyclohydrolase II: ribBA (PQV96_12380).
Step 2: 2,5-Diamino-6-(5-phospho-D-ribosylamino)pyrimidin-4(3H)-one <=> 5-Amino-6-(5'-phosphoribosylamino)uracil. 2,5-Diamino-6-(5-phospho-D-ribosylamino)pyrimidin-4(3H)-one + H2O <=> 5-Amino-6-(5'-phosphoribosylamino)uracil + Ammonia (R03459, EC 3.5.4.26). Catalysed by diaminohydroxyphosphoribosylaminopyrimidine deaminase / 5-amino-6-(5-phosphoribosylamino)uracil reductase: ribD (PQV96_04455).
Step 3: 5-Amino-6-(5'-phosphoribosylamino)uracil <=> 5-Amino-6-(5'-phospho-D-ribitylamino)uracil. 5-Amino-6-(5'-phospho-D-ribitylamino)uracil + NADP+ <=> 5-Amino-6-(5'-phosphoribosylamino)uracil + NADPH + H+ (R03458, EC 1.1.1.193). Catalysed by diaminohydroxyphosphoribosylaminopyrimidine deaminase / 5-amino-6-(5-phosphoribosylamino)uracil reductase: ribD.
Step 4: 5-Amino-6-(5'-phospho-D-ribitylamino)uracil <=> 5-Amino-6-(1-D-ribitylamino)uracil. 5-Amino-6-(5'-phospho-D-ribitylamino)uracil + H2O <=> 5-Amino-6-(1-D-ribitylamino)uracil + Orthophosphate (R07280, EC 3.1.3.104). Catalysed by FMN hydrolase / 5-amino-6-(5-phospho-D-ribitylamino)uracil phosphatase: PQV96_07930.
Step 5: New starting compound: D-Ribulose 5-phosphate <=> L-3,4-Dihydroxybutan-2-one 4-phosphate. D-Ribulose 5-phosphate <=> L-3,4-Dihydroxybutan-2-one 4-phosphate + Formate (R07281, EC 4.1.99.12). Catalysed by 3,4-dihydroxy 2-butanone 4-phosphate synthase / GTP cyclohydrolase II: ribBA.
Step 6: 5-Amino-6-(1-D-ribitylamino)uracil + L-3,4-Dihydroxybutan-2-one 4-phosphate <=> 6,7-Dimethyl-8-(D-ribityl)lumazine. 5-Amino-6-(1-D-ribitylamino)uracil + L-3,4-Dihydroxybutan-2-one 4-phosphate <=> 6,7-Dimethyl-8-(D-ribityl)lumazine + 2 H2O + Orthophosphate (R04457, EC 2.5.1.78). Catalysed by 6,7-dimethyl-8-ribityllumazine synthase: ribH (PQV96_12385).
Step 7: 6,7-Dimethyl-8-(D-ribityl)lumazine <=> Riboflavin. 2 6,7-Dimethyl-8-(D-ribityl)lumazine <=> Riboflavin + 5-Amino-6-(1-D-ribitylamino)uracil (R00066, EC 2.5.1.9). Catalysed by riboflavin synthase: PQV96_04450.
Step 8: Riboflavin <=> FMN. ATP + Riboflavin <=> ADP + FMN (R00549, EC 2.7.1.26). Catalysed by riboflavin kinase / FMN adenylyltransferase: PQV96_14655.
Step 9: FMN <=> FAD. ATP + FMN <=> Diphosphate + FAD (R00161, EC 2.7.7.2). Catalysed by riboflavin kinase / FMN adenylyltransferase: PQV96_14655.

## Histidine biosynthesis, PRPP => histidine (module M00026, complete in this genome)
Step 1: 5-Phospho-alpha-D-ribose 1-diphosphate <=> 1-(5-Phospho-D-ribosyl)-ATP. 1-(5-Phospho-D-ribosyl)-ATP + Diphosphate <=> ATP + 5-Phospho-alpha-D-ribose 1-diphosphate (R01071, EC 2.4.2.17). Catalysed by ATP phosphoribosyltransferase: hisG (PQV96_03940); ATP phosphoribosyltransferase regulatory subunit: PQV96_05240.
Step 2: 1-(5-Phospho-D-ribosyl)-ATP <=> Phosphoribosyl-AMP. 1-(5-Phospho-D-ribosyl)-ATP + H2O <=> Phosphoribosyl-AMP + Diphosphate (R04035, EC 3.6.1.31). Catalysed by phosphoribosyl-ATP pyrophosphohydrolase: PQV96_16625.
Step 3: Phosphoribosyl-AMP <=> 5-(5-Phospho-D-ribosylaminoformimino)-1-(5-phosphoribosyl)-imidazole-4-carboxamide. Phosphoribosyl-AMP + H2O <=> 5-(5-Phospho-D-ribosylaminoformimino)-1-(5-phosphoribosyl)-imidazole-4-carboxamide (R04037, EC 3.5.4.19). Catalysed by phosphoribosyl-AMP cyclohydrolase: hisI (PQV96_16630).
Step 4: 5-(5-Phospho-D-ribosylaminoformimino)-1-(5-phosphoribosyl)-imidazole-4-carboxamide <=> N-(5'-Phospho-D-1'-ribulosylformimino)-5-amino-1-(5''-phospho-D-ribosyl)-4-imidazolecarboxamide (R04640, EC 5.3.1.16). Catalysed by phosphoribosylformimino-5-aminoimidazole carboxamide ribotide isomerase: hisA (PQV96_16685).
Step 5: N-(5'-Phospho-D-1'-ribulosylformimino)-5-amino-1-(5''-phospho-D-ribosyl)-4-imidazolecarboxamide <=> D-erythro-1-(Imidazol-4-yl)glycerol 3-phosphate. N-(5'-Phospho-D-1'-ribulosylformimino)-5-amino-1-(5''-phospho-D-ribosyl)-4-imidazolecarboxamide + L-Glutamine <=> D-erythro-1-(Imidazol-4-yl)glycerol 3-phosphate + 1-(5'-Phosphoribosyl)-5-amino-4-imidazolecarboxamide + L-Glutamate (R04558, EC 4.3.2.10). Catalysed by imidazole glycerol-phosphate synthase subunit HisF: hisF (PQV96_16635); imidazole glycerol-phosphate synthase subunit HisH: hisH (PQV96_16690).
Step 6: D-erythro-1-(Imidazol-4-yl)glycerol 3-phosphate <=> 3-(Imidazol-4-yl)-2-oxopropyl phosphate. D-erythro-1-(Imidazol-4-yl)glycerol 3-phosphate <=> 3-(Imidazol-4-yl)-2-oxopropyl phosphate + H2O (R03457, EC 4.2.1.19). Catalysed by imidazoleglycerol-phosphate dehydratase: hisB (PQV96_16695).
Step 7: 3-(Imidazol-4-yl)-2-oxopropyl phosphate <=> L-Histidinol phosphate. L-Histidinol phosphate + 2-Oxoglutarate <=> 3-(Imidazol-4-yl)-2-oxopropyl phosphate + L-Glutamate (R03243, EC 2.6.1.9). Catalysed by histidinol-phosphate aminotransferase: PQV96_10510, hisC (PQV96_16700).
Step 8: L-Histidinol phosphate <=> L-Histidinol. Reaction R03013. No gene is listed for this step.
Step 9: L-Histidinol <=> L-Histidinal. L-Histidinol + NAD+ <=> L-Histidinal + NADH + H+ (R03012, EC 1.1.1.23). Catalysed by histidinol dehydrogenase: hisD (PQV96_03945).
Step 10: L-Histidinal <=> L-Histidine. L-Histidinal + H2O + NAD+ <=> L-Histidine + NADH + H+ (R01163, EC 1.1.1.23). Catalysed by histidinol dehydrogenase: hisD.

## Deoxyribonucleotide biosynthesis, ADP/GDP/CDP/UDP => dATP/dGTP/dCTP/dUTP (module M00053, complete in this genome)
Step 1: ADP <=> dADP. dADP + Thioredoxin disulfide + H2O <=> Thioredoxin + ADP (R02017, EC 1.17.4.1). Catalysed by ribonucleoside-diphosphate reductase alpha chain: PQV96_04355, PQV96_18425; ribonucleoside-diphosphate reductase beta chain: PQV96_04350.
Step 2: dADP <=> dATP. ATP + dADP <=> ADP + dATP (R01137, EC 2.7.4.6). Catalysed by nucleoside-diphosphate kinase: ndk (PQV96_05175).
Step 3: New starting compound: GDP <=> dGDP. dGDP + Thioredoxin disulfide + H2O <=> GDP + Thioredoxin (R02019, EC 1.17.4.1). Catalysed by ribonucleoside-diphosphate reductase alpha chain: PQV96_04355, PQV96_18425; ribonucleoside-diphosphate reductase beta chain: PQV96_04350.
Step 4: dGDP <=> dGTP. ATP + dGDP <=> ADP + dGTP (R01857, EC 2.7.4.6). Catalysed by nucleoside-diphosphate kinase: ndk.
Step 5: New starting compound: CDP <=> dCDP. dCDP + Thioredoxin disulfide + H2O <=> Thioredoxin + CDP (R02024, EC 1.17.4.1). Catalysed by ribonucleoside-diphosphate reductase alpha chain: PQV96_04355, PQV96_18425; ribonucleoside-diphosphate reductase beta chain: PQV96_04350.
Step 6: dCDP <=> dCTP. ATP + dCDP <=> ADP + dCTP (R02326, EC 2.7.4.6). Catalysed by nucleoside-diphosphate kinase: ndk.
Step 7: New starting compound: UDP <=> dUDP. dUDP + Thioredoxin disulfide + H2O <=> Thioredoxin + UDP (R02018, EC 1.17.4.1). Catalysed by ribonucleoside-diphosphate reductase alpha chain: PQV96_04355, PQV96_18425; ribonucleoside-diphosphate reductase beta chain: PQV96_04350.
Step 8: dUDP <=> dUTP. ATP + dUDP <=> ADP + dUTP (R02331, EC 2.7.4.6). Catalysed by nucleoside-diphosphate kinase: ndk.

## PreQ1 biosynthesis, GTP => 7-Aminomethyl-7-deazaguanine (module M00988, complete in this genome)
Step 1: GTP <=> Formamidopyrimidine nucleoside triphosphate. Reaction R00428 (PQV96_15155), as in step 1 of module M00126.
Step 2: Formamidopyrimidine nucleoside triphosphate <=> 2,5-Diaminopyrimidine nucleoside triphosphate. Reaction R05046 (PQV96_15155), as in step 2 of module M00126.
Step 3: 2,5-Diaminopyrimidine nucleoside triphosphate <=> 2,5-Diamino-6-(5'-triphosphoryl-3',4'-trihydroxy-2'-oxopentyl)-amino-4-oxopyrimidine. Reaction R05048 (PQV96_15155), as in step 3 of module M00126.
Step 4: 2,5-Diamino-6-(5'-triphosphoryl-3',4'-trihydroxy-2'-oxopentyl)-amino-4-oxopyrimidine <=> 7,8-Dihydroneopterin 3'-triphosphate. Reaction R04639 (PQV96_15155), as in step 4 of module M00126.
Step 5: 7,8-Dihydroneopterin 3'-triphosphate <=> 6-Carboxy-5,6,7,8-tetrahydropterin. 7,8-Dihydroneopterin 3'-triphosphate + H2O <=> 6-Carboxy-5,6,7,8-tetrahydropterin + Acetaldehyde + Triphosphate (R09959, EC 4.1.2.50). Catalysed by 6-pyruvoyltetrahydropterin/6-carboxytetrahydropterin synthase: PQV96_14190.
Step 6: 6-Carboxy-5,6,7,8-tetrahydropterin <=> 7-Carboxy-7-carbaguanine. 6-Carboxy-5,6,7,8-tetrahydropterin <=> 7-Carboxy-7-carbaguanine + Ammonia (R10002, EC 4.3.99.3). Catalysed by 7-carboxy-7-deazaguanine synthase: queE (PQV96_14185).
Step 7: 7-Carboxy-7-carbaguanine <=> 7-Cyano-7-carbaguanine. 2 ATP + Ammonia + 7-Carboxy-7-carbaguanine <=> 2 AMP + 2 Diphosphate + 7-Cyano-7-carbaguanine (R09978, EC 6.3.4.20). Catalysed by 7-cyano-7-deazaguanine synthase: queC (PQV96_20415).
Step 8: 7-Cyano-7-carbaguanine <=> 7-Aminomethyl-7-carbaguanine. 7-Aminomethyl-7-carbaguanine + 2 NADP+ <=> 7-Cyano-7-carbaguanine + 2 NADPH + 2 H+ (R07605, EC 1.7.1.13). Catalysed by 7-cyano-7-deazaguanine reductase: queF (PQV96_15990).

## Methylcitrate cycle (module M00982, complete in this genome)
Step 1: Oxaloacetate + Propanoyl-CoA <=> 2-Methylcitrate. 2-Methylcitrate + CoA <=> Propanoyl-CoA + Oxaloacetate + H2O (R00931, EC 2.3.3.5). Catalysed by 2-methylcitrate synthase: prpC.
Step 2: 2-Methylcitrate <=> 2-Methyl-trans-aconitate. 2-Methylcitrate <=> 2-Methyl-trans-aconitate + H2O (R11263, EC 4.2.1.117). Catalysed by 2-methylcitrate dehydratase (2-methyl-trans-aconitate forming): acnD (PQV96_19905).
Step 3: 2-Methyl-trans-aconitate <=> (Z)-But-2-ene-1,2,3-tricarboxylate (R11264, EC 5.3.3.-). Catalysed by 2-methylaconitate isomerase: prpF (PQV96_19900).
Step 4: (Z)-But-2-ene-1,2,3-tricarboxylate <=> (2S,3R)-3-Hydroxybutane-1,2,3-tricarboxylate. (2S,3R)-3-Hydroxybutane-1,2,3-tricarboxylate <=> (Z)-But-2-ene-1,2,3-tricarboxylate + H2O (R04425, EC 4.2.1.99). Catalysed by aconitate hydratase 2 / 2-methylisocitrate dehydratase: acnB; aconitate hydratase A / 2-methylisocitrate dehydratase: PQV96_13660.
Step 5: (2S,3R)-3-Hydroxybutane-1,2,3-tricarboxylate <=> Succinate. (2S,3R)-3-Hydroxybutane-1,2,3-tricarboxylate <=> Pyruvate + Succinate (R00409, EC 4.1.3.30). Catalysed by isocitrate/methylisocitrate lyase: aceA (PQV96_06535).
Step 6: Succinate <=> Fumarate. Reaction R02164 (sdhA, PQV96_12470, sdhC, sdhD), as in step 8 of module M00009.
Step 7: Fumarate <=> (S)-Malate. Reaction R01082 (PQV96_08075, fumC), as in step 9 of module M00009.
Step 8: (S)-Malate <=> Oxaloacetate. Reaction R00342 (PQV96_12445), as in step 10 of module M00009.

## Shikimate pathway, phosphoenolpyruvate + erythrose-4P => chorismate (module M00022, complete in this genome)
Step 1: Phosphoenolpyruvate + D-Erythrose 4-phosphate <=> 2-Dehydro-3-deoxy-D-arabino-heptonate 7-phosphate. Phosphoenolpyruvate + D-Erythrose 4-phosphate + H2O <=> 2-Dehydro-3-deoxy-D-arabino-heptonate 7-phosphate + Orthophosphate (R01826, EC 2.5.1.54). Catalysed by 3-deoxy-7-phosphoheptulonate synthase: PQV96_04140, PQV96_20955.
Step 2: 2-Dehydro-3-deoxy-D-arabino-heptonate 7-phosphate <=> 3-Dehydroquinate. 2-Dehydro-3-deoxy-D-arabino-heptonate 7-phosphate <=> 3-Dehydroquinate + Orthophosphate (R03083, EC 4.2.3.4). Catalysed by 3-dehydroquinate synthase: aroB (PQV96_03825).
Step 3: 3-Dehydroquinate <=> 3-Dehydroshikimate. 3-Dehydroquinate <=> 3-Dehydroshikimate + H2O (R03084, EC 4.2.1.10). Catalysed by 3-dehydroquinate dehydratase II: aroQ (PQV96_00290).
Step 4: 3-Dehydroshikimate <=> Shikimate. Shikimate + NADP+ <=> 3-Dehydroshikimate + NADPH + H+ (R02413, EC 1.1.1.25). Catalysed by shikimate dehydrogenase: aroE (PQV96_04085).
Step 5: Shikimate <=> Shikimate 3-phosphate. ATP + Shikimate <=> ADP + Shikimate 3-phosphate (R02412, EC 2.7.1.71). Catalysed by shikimate kinase: PQV96_20200.
Step 6: Shikimate 3-phosphate <=> 5-O-(1-Carboxyvinyl)-3-phosphoshikimate. Phosphoenolpyruvate + Shikimate 3-phosphate <=> Orthophosphate + 5-O-(1-Carboxyvinyl)-3-phosphoshikimate (R03460, EC 2.5.1.19). Catalysed by 3-phosphoshikimate 1-carboxyvinyltransferase: PQV96_08385.
Step 7: 5-O-(1-Carboxyvinyl)-3-phosphoshikimate <=> Chorismate. 5-O-(1-Carboxyvinyl)-3-phosphoshikimate <=> Chorismate + Orthophosphate (R01714, EC 4.2.3.5). Catalysed by chorismate synthase: aroC (PQV96_05435).

## UDP-MurNAc biosynthesis, Fru-6P => UDP-MurNAc (module M00995, complete in this genome)
Step 1: D-Fructose 6-phosphate <=> D-Glucosamine 6-phosphate. L-Glutamine + D-Fructose 6-phosphate <=> L-Glutamate + D-Glucosamine 6-phosphate (R00768, EC 2.6.1.16). Catalysed by glutamine---fructose-6-phosphate transaminase (isomerizing): glmS (PQV96_03645).
Step 2: D-Glucosamine 6-phosphate <=> alpha-D-Glucosamine 1-phosphate. alpha-D-Glucosamine 1-phosphate <=> D-Glucosamine 6-phosphate (R02060, EC 5.4.2.10). Catalysed by phosphoglucosamine mutase: glmM (PQV96_05635).
Step 3: alpha-D-Glucosamine 1-phosphate <=> N-Acetyl-alpha-D-glucosamine 1-phosphate. Acetyl-CoA + alpha-D-Glucosamine 1-phosphate <=> CoA + N-Acetyl-alpha-D-glucosamine 1-phosphate (R05332, EC 2.3.1.157). Catalysed by bifunctional UDP-N-acetylglucosamine pyrophosphorylase / glucosamine-1-phosphate N-acetyltransferase: glmU (PQV96_03630).
